Selenoamino acid metabolism in an organism or community that the file does not name
Subsystem of SRR9205802.asm1 (Gibbons-Lab/2021_microbiome_course_data), a genome-scale metabolic model of an organism or community that the file does not name. It holds 4 reactions and 3 genes.
The model file names no subsystems; reactions are grouped by the subsystem or pathway that their identifiers have in BiGG, VMH, KEGG or MetaCyc, so a group may be only a fragment of its pathway.

1. Se-Adenosylselenohomocysteine hydrolase (SEAHCYSHYD), EC 3.3.1.1
   H2O + Se-Adenosylselenohomocysteine → Adenosine + Selenohomocysteine  (cytosol)
   Genes: k141_68_9

2. Se-Adenosylselenohomocysteine hydrolase (SEAHCYSHYD_1), EC 3.3.1.1
   H2O + Se-Adenosylselenohomocysteine ⇌ Adenosine + Selenohomocysteine  (cytosol)
   Genes: k141_68_9

3. O3-Acetyl-L-serine acetate-lyase (adding hydrogen sulfide), cytosol (ACSERL), EC 2.5.1.47
   O-Acetyl-L-serine + Selenide → Acetate + Selenocysteine  (cytosol)
   Genes: k141_3_123

4. Selenocysteine lyase (nadph) (SELCYSLY3)
   NADPH + Selenocysteine → L-Alanine + NADP+ + Selenide  (cytosol)
   Genes: k141_4_8

Genes: k141_3_123, k141_68_9, k141_4_8